One subsystem of AGORA2 Staphylococcus aureus M0391, a genome-scale metabolic model of Staphylococcus aureus M0391, version 2.01: 3 reactions and 2 genes.

reaction | equation | compartment | EC | gene rule | PMID
6, 7-Dihydropteridine Reductase | 6,7-dihydrobiopterin + H+ + NADH => NAD+ + 5,6,7,8-tetrahydrobiopterin | cytosol | 1.5.1.34 | SYW_RS05875 | -
GTP Cyclohydrolase I | GTP + H2O => 7,8-dihydroneopterin 3-triphosphate(4-) + Formate + H+ | cytosol | 3.5.4.16 | 1157027.3.1078_2.peg | -
NADPH:6, 7-Dihydropteridine Oxidoreductase Ec:1.5.1.34 | 6,7-dihydrobiopterin + H+ + NADPH => NADP+ + 5,6,7,8-tetrahydrobiopterin | cytosol | - | SYW_RS05875 | -

Subsystem: Tetrahydrobiopterin metabolism